model_Lplantarum_sampler (BioSystemsUM/merlinv4_paper): Purine metabolism
Organism: Lactiplantibacillus plantarum WCFS1
69 reactions and 51 genes.

1. ATP + GDP <=> ADP + GTP (R00330__in), EC 2.7.4.6
   ATP + GDP ⇌ ADP + GTP  (inside)
   Genes: lp_0242
   KEGG R00330

2. GTP + Pyruvate <=> GDP + Phosphoenolpyruvate (R00430__in), EC 2.7.1.40
   GTP + Pyruvate ⇌ Phosphoenolpyruvate + GDP  (inside)
   Genes: lp_1897
   KEGG R00430

3. dGTP + Pyruvate <=> dGDP + Phosphoenolpyruvate (R01858__in), EC 2.7.1.40
   Pyruvate + dGTP ⇌ Phosphoenolpyruvate + dGDP  (inside)
   Genes: lp_1897
   KEGG R01858

4. dATP + Pyruvate <=> dADP + Phosphoenolpyruvate (R01138__in), EC 2.7.1.40
   dATP + Pyruvate ⇌ Phosphoenolpyruvate + dADP  (inside)
   Genes: lp_1897
   KEGG R01138

5. ATP + Pyruvate <=> ADP + Phosphoenolpyruvate (R00200__in), EC 2.7.1.40
   ATP + Pyruvate ⇌ Phosphoenolpyruvate + ADP  (inside)
   Genes: lp_1897
   KEGG R00200

6. ATP + dADP <=> ADP + dATP (R01137__in), EC 2.7.4.6
   dADP + ATP ⇌ ADP + dATP  (inside)
   Genes: lp_0242
   KEGG R01137

7. ATP + Formate <=> dATP + CO2 + H2O (R11634__in), EC 1.1.98.6
   ATP + Formate ⇌ H2O + dATP + CO2  (inside)
   Genes: lp_2932
   KEGG R11634

8. dADP + Thioredoxin disulfide + H2O <=> Thioredoxin + ADP (R02017__in), EC 1.17.4.1
   H2O + dADP + Thioredoxin disulfide ⇌ ADP + Thioredoxin  (inside)
   Genes: lp_0693 or lp_0692
   KEGG R02017

9. dGDP + Thioredoxin disulfide + H2O <=> GDP + Thioredoxin (R02019__in), EC 1.17.4.1
   H2O + dGDP + Thioredoxin disulfide ⇌ GDP + Thioredoxin  (inside)
   Genes: lp_0693 or lp_0692
   KEGG R02019

10. ATP + dAMP <=> ADP + dADP (R01547__in), EC 2.7.4.3, 2.7.4.11
   ATP + dAMP ⇌ ADP + dADP  (inside)
   Genes: lp_1058
   KEGG R01547

11. ATP + dGDP <=> ADP + dGTP (R01857__in), EC 2.7.4.6
   ATP + dGDP ⇌ ADP + dGTP  (inside)
   Genes: lp_0242
   KEGG R01857

12. GTP + Formate <=> dGTP + CO2 + H2O (R11633__in), EC 1.1.98.6
   GTP + Formate ⇌ H2O + dGTP + CO2  (inside)
   Genes: lp_2932
   KEGG R11633

13. ATP + dGMP <=> ADP + dGDP (R02090__in), EC 2.7.4.8, 2.7.4.12
   dGMP + ATP ⇌ ADP + dGDP  (inside)
   Genes: lp_1612 or lp_0866
   KEGG R02090

14. Deoxyinosine + Orthophosphate <=> Hypoxanthine + 2-Deoxy-D-ribose 1-phosphate (R02748__in), EC 2.4.2.1, 2.4.2.4
   Deoxyinosine + Orthophosphate ⇌ 2-Deoxy-D-ribose 1-phosphate + Hypoxanthine  (inside)
   Genes: lp_0125
   KEGG R02748

15. IMP + Diphosphate <=> Hypoxanthine + 5-Phospho-alpha-D-ribose 1-diphosphate (R01132__in), EC 2.4.2.8
   Diphosphate + IMP ⇌ 5-Phospho-alpha-D-ribose 1-diphosphate + Hypoxanthine  (inside)
   Genes: lp_0546
   KEGG R01132

16. AMP + Diphosphate <=> Adenine + 5-Phospho-alpha-D-ribose 1-diphosphate (R00190__in), EC 2.4.2.7, 2.4.2.8
   Diphosphate + AMP ⇌ Adenine + 5-Phospho-alpha-D-ribose 1-diphosphate  (inside)
   Genes: lp_0546 or lp_2086
   KEGG R00190

17. 1-(5'-Phosphoribosyl)-5-amino-4-imidazolecarboxamide + Diphosphate <=> 5-Amino-4-imidazolecarboxyamide + 5-Phospho-alpha-D-ribose 1-diphosphate (R04378__in), EC 2.4.2.7
   1-(5'-Phosphoribosyl)-5-amino-4-imidazolecarboxamide + Diphosphate ⇌ 5-Phospho-alpha-D-ribose 1-diphosphate + 5-Amino-4-imidazolecarboxyamide  (inside)
   Genes: lp_2086
   KEGG R04378

18. Xanthosine 5'-phosphate + Diphosphate <=> Xanthine + 5-Phospho-alpha-D-ribose 1-diphosphate (R02142__in), EC 2.4.2.8, 2.4.2.22
   Diphosphate + Xanthosine 5'-phosphate ⇌ Xanthine + 5-Phospho-alpha-D-ribose 1-diphosphate  (inside)
   Genes: lp_0546 or lp_1139
   KEGG R02142

19. GMP + Diphosphate <=> Guanine + 5-Phospho-alpha-D-ribose 1-diphosphate (R01229__in), EC 2.4.2.7, 2.4.2.8, 2.4.2.22
   Diphosphate + GMP ⇌ Guanine + 5-Phospho-alpha-D-ribose 1-diphosphate  (inside)
   Genes: lp_0546 or lp_2086 or lp_1139
   KEGG R01229

20. 5-Phosphoribosylamine + Diphosphate + L-Glutamate <=> L-Glutamine + 5-Phospho-alpha-D-ribose 1-diphosphate + H2O (R01072__in), EC 2.4.2.14
   Diphosphate + L-Glutamate + 5-Phosphoribosylamine ⇌ H2O + 5-Phospho-alpha-D-ribose 1-diphosphate + L-Glutamine  (inside)
   Genes: lp_2723
   KEGG R01072

21. ATP + 5'-Phosphoribosyl-N-formylglycinamide + L-Glutamine + H2O <=> ADP + Orthophosphate + 2-(Formamido)-N1-(5'-phosphoribosyl)acetamidine + L-Glutamate (R04463__in), EC 6.3.5.3
   H2O + ATP + 5'-Phosphoribosyl-N-formylglycinamide + L-Glutamine ⇌ L-Glutamate + ADP + 2-(Formamido)-N1-(5'-phosphoribosyl)acetamidine + Orthophosphate  (inside)
   Genes: lp_2725 and lp_2724 and lp_2726
   KEGG R04463

22. ATP + Xanthosine 5'-phosphate + L-Glutamine + H2O <=> AMP + Diphosphate + GMP + L-Glutamate (R01231__in), EC 6.3.5.2
   H2O + Xanthosine 5'-phosphate + ATP + L-Glutamine ⇌ Diphosphate + L-Glutamate + AMP + GMP  (inside)
   Genes: lp_0914
   KEGG R01231

23. ATP + Xanthosine 5'-phosphate + Ammonia <=> AMP + Diphosphate + GMP (R01230__in), EC 6.3.5.2
   Xanthosine 5'-phosphate + Ammonia + ATP ⇌ Diphosphate + AMP + GMP  (inside)
   Genes: lp_0914
   KEGG R01230

24. GMP + H2O <=> Guanosine + Orthophosphate (R01227__in), EC 3.1.3.5
   H2O + GMP ⇌ Guanosine + Orthophosphate  (inside)
   Genes: lp_2056 or lp_2879 or lp_2147 or lp_3400
   KEGG R01227

25. Guanosine 3'-phosphate + H2O <=> Guanosine + Orthophosphate (R02148__in), EC 3.1.3.6
   H2O + Guanosine 3'-phosphate ⇌ Guanosine + Orthophosphate  (inside)
   Genes: lp_2056 or lp_3400
   KEGG R02148

26. Guanosine + Orthophosphate <=> Guanine + alpha-D-Ribose 1-phosphate (R02147__in), EC 2.4.2.1, 2.4.2.15
   Guanosine + Orthophosphate ⇌ Guanine + alpha-D-Ribose 1-phosphate  (inside)
   Genes: lp_0125
   KEGG R02147

27. Deoxyguanosine + Orthophosphate <=> Guanine + 2-Deoxy-D-ribose 1-phosphate (R01969__in), EC 2.4.2.1, 2.4.2.4
   Orthophosphate + Deoxyguanosine ⇌ Guanine + 2-Deoxy-D-ribose 1-phosphate  (inside)
   Genes: lp_0125
   KEGG R01969

28. Deoxyadenosine + Orthophosphate <=> Adenine + 2-Deoxy-D-ribose 1-phosphate (R02557__in), EC 2.4.2.1
   Deoxyadenosine + Orthophosphate ⇌ Adenine + 2-Deoxy-D-ribose 1-phosphate  (inside)
   Genes: lp_0125
   KEGG R02557

29. Adenine + H2O <=> Hypoxanthine + Ammonia (R01244__in), EC 3.5.4.2
   H2O + Adenine ⇌ Ammonia + Hypoxanthine  (inside)
   Genes: lp_3334
   KEGG R01244

30. Inosine + Orthophosphate <=> Hypoxanthine + alpha-D-Ribose 1-phosphate (R01863__in), EC 2.4.2.1, 2.4.2.15
   Inosine + Orthophosphate ⇌ alpha-D-Ribose 1-phosphate + Hypoxanthine  (inside)
   Genes: lp_0125
   KEGG R01863

31. alpha-D-Ribose 1-phosphate <=> D-Ribose 5-phosphate (R01057__in), EC 5.4.2.7, 5.4.2.2
   alpha-D-Ribose 1-phosphate ⇌ D-Ribose 5-phosphate  (inside)
   Genes: lp_0764
   KEGG R01057

32. ATP + D-Ribose 5-phosphate <=> AMP + 5-Phospho-alpha-D-ribose 1-diphosphate (R01049__in), EC 2.7.6.1
   ATP + D-Ribose 5-phosphate ⇌ AMP + 5-Phospho-alpha-D-ribose 1-diphosphate  (inside)
   Genes: lp_2166 or lp_0471
   KEGG R01049

33. Xanthosine + Orthophosphate <=> Xanthine + alpha-D-Ribose 1-phosphate (R02297__in), EC 2.4.2.1
   Xanthosine + Orthophosphate ⇌ Xanthine + alpha-D-Ribose 1-phosphate  (inside)
   Genes: lp_0125
   KEGG R02297

34. Adenosine + Orthophosphate <=> Adenine + alpha-D-Ribose 1-phosphate (R01561__in), EC 2.4.2.1
   Adenosine + Orthophosphate ⇌ Adenine + alpha-D-Ribose 1-phosphate  (inside)
   Genes: lp_0125
   KEGG R01561

35. ATP + GMP <=> ADP + GDP (R00332__in), EC 2.7.4.8
   ATP + GMP ⇌ ADP + GDP  (inside)
   Genes: lp_1612
   KEGG R00332

36. 3',5'-Cyclic GMP + H2O <=> GMP (R01234__in), EC 3.1.4.17, 3.1.4.35
   H2O + 3',5'-Cyclic GMP ⇌ GMP  (inside)
   Genes: lp_3251
   KEGG R01234

37. IMP + Ammonia + NADP+ <=> GMP + NADPH + H+ (R01134__in), EC 1.7.1.7
   Ammonia + NADP+ + IMP ⇌ H+ + NADPH + GMP  (inside)
   Genes: lp_3271
   KEGG R01134

38. ATP + 2-(Formamido)-N1-(5'-phosphoribosyl)acetamidine <=> ADP + Orthophosphate + Aminoimidazole ribotide (R04208__in), EC 6.3.3.1
   ATP + 2-(Formamido)-N1-(5'-phosphoribosyl)acetamidine ⇌ ADP + Aminoimidazole ribotide + Orthophosphate  (inside)
   Genes: lp_2722
   KEGG R04208

39. ATP + Aminoimidazole ribotide + HCO3- <=> ADP + Orthophosphate + 5-Carboxyamino-1-(5-phospho-D-ribosyl)imidazole (R07404__in), EC 6.3.4.18
   ATP + Aminoimidazole ribotide + HCO3- ⇌ 5-Carboxyamino-1-(5-phospho-D-ribosyl)imidazole + ADP + Orthophosphate  (inside)
   Genes: lp_1141 or lp_2728
   KEGG R07404

40. 5-Carboxyamino-1-(5-phospho-D-ribosyl)imidazole <=> 1-(5-Phospho-D-ribosyl)-5-amino-4-imidazolecarboxylate (R07405__in), EC 5.4.99.18
   5-Carboxyamino-1-(5-phospho-D-ribosyl)imidazole ⇌ 1-(5-Phospho-D-ribosyl)-5-amino-4-imidazolecarboxylate  (inside)
   Genes: lp_2729
   KEGG R07405

41. ATP + 1-(5-Phospho-D-ribosyl)-5-amino-4-imidazolecarboxylate + L-Aspartate <=> ADP + Orthophosphate + 1-(5'-Phosphoribosyl)-5-amino-4-(N-succinocarboxamide)-imidazole (R04591__in), EC 6.3.2.6
   L-Aspartate + ATP + 1-(5-Phospho-D-ribosyl)-5-amino-4-imidazolecarboxylate ⇌ ADP + Orthophosphate + 1-(5'-Phosphoribosyl)-5-amino-4-(N-succinocarboxamide)-imidazole  (inside)
   Genes: lp_2727
   KEGG R04591

42. 1-(5'-Phosphoribosyl)-5-amino-4-(N-succinocarboxamide)-imidazole <=> Fumarate + 1-(5'-Phosphoribosyl)-5-amino-4-imidazolecarboxamide (R04559__in), EC 4.3.2.2
   1-(5'-Phosphoribosyl)-5-amino-4-(N-succinocarboxamide)-imidazole ⇌ 1-(5'-Phosphoribosyl)-5-amino-4-imidazolecarboxamide + Fumarate  (inside)
   Genes: lp_3269
   KEGG R04559

43. N6-(1,2-Dicarboxyethyl)-AMP <=> Fumarate + AMP (R01083__in), EC 4.3.2.2
   N6-(1,2-Dicarboxyethyl)-AMP ⇌ AMP + Fumarate  (inside)
   Genes: lp_3269
   KEGG R01083

44. 10-Formyltetrahydrofolate + 1-(5'-Phosphoribosyl)-5-amino-4-imidazolecarboxamide <=> Tetrahydrofolate + 1-(5'-Phosphoribosyl)-5-formamido-4-imidazolecarboxamide (R04560__in), EC 2.1.2.3
   1-(5'-Phosphoribosyl)-5-amino-4-imidazolecarboxamide + 10-Formyltetrahydrofolate ⇌ 1-(5'-Phosphoribosyl)-5-formamido-4-imidazolecarboxamide + Tetrahydrofolate  (inside)
   Genes: lp_2720
   KEGG R04560

45. 10-Formyltetrahydrofolate + 5'-Phosphoribosylglycinamide <=> Tetrahydrofolate + 5'-Phosphoribosyl-N-formylglycinamide (R04325__in), EC 2.1.2.2
   5'-Phosphoribosylglycinamide + 10-Formyltetrahydrofolate ⇌ 5'-Phosphoribosyl-N-formylglycinamide + Tetrahydrofolate  (inside)
   Genes: lp_2721 or lp_2720
   KEGG R04325

46. IMP + H2O <=> 1-(5'-Phosphoribosyl)-5-formamido-4-imidazolecarboxamide (R01127__in), EC 3.5.4.10
   H2O + IMP ⇌ 1-(5'-Phosphoribosyl)-5-formamido-4-imidazolecarboxamide  (inside)
   Genes: lp_2720
   KEGG R01127

47. ATP + IDP <=> ADP + ITP (R00722__in), EC 2.7.4.6
   ATP + IDP ⇌ ITP + ADP  (inside)
   Genes: lp_0242
   KEGG R00722

48. ITP + H2O <=> IMP + Diphosphate (R00720__in), EC 3.6.1.8, 3.6.1.66
   H2O + ITP ⇌ Diphosphate + IMP  (inside)
   Genes: lp_2267
   KEGG R00720

49. IMP + NAD+ + H2O <=> Xanthosine 5'-phosphate + NADH + H+ (R01130__in), EC 1.1.1.205
   H2O + NAD+ + IMP ⇌ Xanthosine 5'-phosphate + H+ + NADH  (inside)
   Genes: lp_3194
   KEGG R01130

50. Xanthosine 5'-phosphate + H2O <=> Xanthosine + Orthophosphate (R02719__in), EC 3.1.3.5
   H2O + Xanthosine 5'-phosphate ⇌ Xanthosine + Orthophosphate  (inside)
   Genes: lp_2056 or lp_3400 or lp_2147 or lp_2879
   KEGG R02719

51. XTP + H2O <=> Xanthosine 5'-phosphate + Diphosphate (R02720__in), EC 3.6.1.66
   H2O + XTP ⇌ Diphosphate + Xanthosine 5'-phosphate  (inside)
   Genes: lp_2267
   KEGG R02720

52. IMP + H2O <=> Inosine + Orthophosphate (R01126__in), EC 3.1.3.99, 3.1.3.5
   H2O + IMP ⇌ Inosine + Orthophosphate  (inside)
   Genes: lp_3400 or lp_2879 or lp_2147 or lp_2056
   KEGG R01126

53. GTP + IMP + L-Aspartate <=> GDP + Orthophosphate + N6-(1,2-Dicarboxyethyl)-AMP (R01135__in), EC 6.3.4.4
   L-Aspartate + GTP + IMP ⇌ N6-(1,2-Dicarboxyethyl)-AMP + GDP + Orthophosphate  (inside)
   Genes: lp_3270
   KEGG R01135

54. ATP + dIDP <=> ADP + dITP (R03530__in), EC 2.7.4.6
   dIDP + ATP ⇌ dITP + ADP  (inside)
   Genes: lp_0242
   KEGG R03530

55. dITP + H2O <=> 2'-Deoxyinosine 5'-phosphate + Diphosphate (R03531__in), EC 3.6.1.66
   H2O + dITP ⇌ Diphosphate + 2'-Deoxyinosine 5'-phosphate  (inside)
   Genes: lp_2267
   KEGG R03531

56. 3',5'-Cyclic AMP + H2O <=> AMP (R00191__in), EC 3.1.4.17, 3.1.4.53
   H2O + 3',5'-Cyclic AMP ⇌ AMP  (inside)
   Genes: lp_3251
   KEGG R00191

57. AMP + H2O <=> Adenosine + Orthophosphate (R00183__in), EC 3.1.3.5
   H2O + AMP ⇌ Adenosine + Orthophosphate  (inside)
   Genes: lp_3400 or lp_2879 or lp_2056 or lp_2147
   KEGG R00183

58. 3'-AMP + H2O <=> Adenosine + Orthophosphate (R01562__in), EC 3.1.3.6
   H2O + 3'-AMP ⇌ Adenosine + Orthophosphate  (inside)
   Genes: lp_2056 or lp_3400
   KEGG R01562

59. ATP + GTP <=> AMP + Guanosine 3'-diphosphate 5'-triphosphate (R00429__in), EC 2.7.6.5
   ATP + GTP ⇌ AMP + Guanosine 3'-diphosphate 5'-triphosphate  (inside)
   Genes: lp_2223 or lp_0293 or lp_1987
   KEGG R00429

60. Guanosine 3'-diphosphate 5'-triphosphate + H2O <=> Guanosine 3',5'-bis(diphosphate) + Orthophosphate (R03409__in), EC 3.6.1.40, 3.6.1.11
   H2O + Guanosine 3'-diphosphate 5'-triphosphate ⇌ Guanosine 3',5'-bis(diphosphate) + Orthophosphate  (inside)
   Genes: lp_0446 or lp_1985 or lp_0841 or lp_0843
   KEGG R03409

61. 2',3'-Cyclic GMP + H2O <=> Guanosine 3'-phosphate (R05135__in), EC 3.1.4.16
   H2O + 2',3'-Cyclic GMP ⇌ Guanosine 3'-phosphate  (inside)
   Genes: lp_3400 or lp_2299
   KEGG R05135

62. dAMP + H2O <=> Deoxyadenosine + Orthophosphate (R02088__in), EC 3.1.3.89, 3.1.3.5
   H2O + dAMP ⇌ Deoxyadenosine + Orthophosphate  (inside)
   Genes: lp_3400 or lp_2147 or lp_2879 or lp_2056
   KEGG R02088

63. ATP + Sulfate <=> Diphosphate + Adenylyl sulfate (R00529__in), EC 2.7.7.4
   ATP + Sulfate ⇌ Diphosphate + Adenylyl sulfate  (inside)
   Genes: lp_1378
   KEGG R00529

64. ATP + Adenylyl sulfate <=> ADP + 3'-Phosphoadenylyl sulfate (R00509__in), EC 2.7.1.25
   ATP + Adenylyl sulfate ⇌ ADP + 3'-Phosphoadenylyl sulfate  (inside)
   Genes: lp_1379
   KEGG R00509

65. ATP + AMP <=> 2 ADP (R00127__in), EC 2.7.4.3
   AMP + ATP ⇌ 2 ADP  (inside)
   Genes: lp_1058
   KEGG R00127

66. 2',3'-Cyclic AMP + H2O <=> 3'-AMP (R03537__in), EC 3.1.4.16
   H2O + 2',3'-Cyclic AMP ⇌ 3'-AMP  (inside)
   Genes: lp_3400 or lp_2299
   KEGG R03537

67. ATP + 5-Phosphoribosylamine + Glycine <=> ADP + Orthophosphate + 5'-Phosphoribosylglycinamide (R04144__in), EC 6.3.4.13
   Glycine + ATP + 5-Phosphoribosylamine ⇌ 5'-Phosphoribosylglycinamide + ADP + Orthophosphate  (inside)
   Genes: lp_2719
   KEGG R04144

68. ATP + Deoxyguanosine <=> ADP + dGMP (R01967__in), EC 2.7.1.113
   ATP + Deoxyguanosine ⇌ dGMP + ADP  (inside)
   Genes: lp_1011 or lp_1329
   KEGG R01967

69. dGMP + H2O <=> Deoxyguanosine + Orthophosphate (R01968__in), EC 3.1.3.89, 3.1.3.5
   dGMP + H2O ⇌ Orthophosphate + Deoxyguanosine  (inside)
   Genes: lp_3400 or lp_2056 or lp_2879 or lp_2147
   KEGG R01968